One subsystem of Path2Models BMID000000142706, a genome-scale metabolic model of Lactococcus lactis subsp. lactis (strain CV56): 13 reactions and 12 genes.
The model assigns no subsystems; reactions are grouped by the KEGG pathway of their KEGG reaction, so a group may be only a fragment of its pathway. Arrows are two-way because the pipeline did not curate directions.

1. D-fructose-1,6-bisphosphate D-glyceraldehyde-3-phosphate-lyase (glycerone-phosphate-forming), EC 4.1.2.13
   D-fructofuranose 1,6-bisphosphate(4-) <-> D-glyceraldehyde 3-phosphate + glycerone phosphate  (intracellular)
   Genes: CVCAS_1908

2. D-glyceraldehyde-3-phosphate:NAD+ oxidoreductase (phosphorylating), EC 1.2.1.12, 1.2.1.13, 1.2.1.59
   H(+) + NADH(2-) + 3-phosphonato-D-glyceroyl phosphate(4-) <-> D-glyceraldehyde 3-phosphate + NAD(+) + phosphate  (intracellular)
   Genes: CVCAS_0468 or CVCAS_2332

3. D-glyceraldehyde-3-phosphate aldose-ketose-isomerase, EC 5.3.1.1
   glycerone phosphate <-> D-glyceraldehyde 3-phosphate  (intracellular)
   Genes: CVCAS_1105

4. Sedoheptulose-7-phosphate:D-glyceraldehyde-3-phosphate glycolaldehyde transferase, EC 2.2.1.1
   sedoheptulose 7-phosphate(2-) + D-glyceraldehyde 3-phosphate <-> D-xylulose 5-phosphate(2-) + D-ribose 5-phosphate  (intracellular)
   Genes: CVCAS_1533

5. D-ribose-5-phosphate aldose-ketose-isomerase, EC 5.3.1.20, 5.3.1.6
   D-ribulose 5-phosphate(2-) <-> D-ribose 5-phosphate  (intracellular)
   Genes: CVCAS_2318

6. D-Ribulose-5-phosphate 3-epimerase, EC 5.1.3.1
   D-xylulose 5-phosphate(2-) <-> D-ribulose 5-phosphate(2-)  (intracellular)
   Genes: CVCAS_1924

7. D-Fructose 6-phosphate:D-glyceraldehyde-3-phosphate glycolaldehyde transferase, EC 2.2.1.1
   D-xylulose 5-phosphate(2-) + D-erythrose 4-phosphate(2-) <-> D-glyceraldehyde 3-phosphate + beta-D-fructofuranose 6-phosphate(2-)  (intracellular)
   Genes: CVCAS_1533

8. D-glyceraldehyde-3-phosphate:NADP+ oxidoreductase (phosphorylating), EC 1.2.1.13, 1.2.1.59
   H(+) + 3-phosphonato-D-glyceroyl phosphate(4-) + NADPH <-> NADP(+) + D-glyceraldehyde 3-phosphate + phosphate  (intracellular)
   Genes: CVCAS_0468 or CVCAS_2332

9. D-Fructose-1,6-bisphosphate 1-phosphohydrolase, EC 3.1.3.11
   H2O + D-fructofuranose 1,6-bisphosphate(4-) <-> beta-D-fructofuranose 6-phosphate(2-) + phosphate  (intracellular)
   Genes: CVCAS_0238 or CVCAS_1301

10. (S)-malate:NAD+ oxidoreductase (decarboxylating), EC 1.1.1.38, 1.1.1.39, 1.1.1.40, 4.1.1.3
   NAD(+) + (S)-malate <-> NADH(2-) + CO(2) + pyruvate  (intracellular)
   Genes: CVCAS_0863

11. L-Alanine:2-oxoglutarate aminotransferase, EC 2.6.1.2
   pyruvate + L-glutamate <-> 2-oxoglutarate + L-alanine zwitterion  (intracellular)
   Genes: CVCAS_0138

12. Sedoheptulose 1,7-bisphosphate D-glyceraldehyde-3-phosphate-lyase, EC 4.1.2.-, 4.1.2.13
   D-erythrose 4-phosphate(2-) + glycerone phosphate <-> sedoheptulose 1,7-bisphosphate(4-)  (intracellular)
   Genes: CVCAS_1908

13. ATP:3-phospho-D-glycerate 1-phosphotransferase, EC 2.7.2.3
   3-phosphonato-D-glyceroyl phosphate(4-) + ADP <-> 3-phospho-D-glycerate + ATP  (intracellular)
   Genes: CVCAS_0226

Genes: CVCAS_1908, CVCAS_0468, CVCAS_2332, CVCAS_1105, CVCAS_0238, CVCAS_1301, CVCAS_0226, CVCAS_1533, CVCAS_2318, CVCAS_1924, CVCAS_0138, CVCAS_0863

Subsystem: Carbon fixation in photosynthetic organisms